Organism: Neisseria elongata subsp. glycolytica ATCC 29315
Category: Metabolite Pathway / Metabolic
Propagated by homology from SMP0002038

## Description
Cytidine and uridine are transported through their corresponding nucleoside hydrogen symporters. Once cytidine is incorporated into the cytosol, it is deaminated through a reaction with water and a hydrogen ion through a cytidine deaminase resulting in the release of ammonium and uridine. Uridine is then lyased by a phosphate through a uridine phosphorylase resulting in the release of a uracil and an alpha-D-ribose-1-phosphate. This compound is then transformed into an isomer D-ribose 5-phosphate through an alpha-D-ribose 1,5-phosphomutase. This compound is then incorporated into the pentose phosphate pathway.

Pathway: Pyrimidine Ribonucleosides Degradation (SMP0502187)